# Metabolic pathways - Saccharomonospora xinjiangensis (part 7 of 8)
KEGG pathway sacc01100
Organism: Saccharomonospora xinjiangensis (Prokaryotes > Bacteria > Actinomycetota > Saccharomonospora)
The steps and any description are KEGG's general ones. This genome's genes are matched to them by orthology.

## Further reactions
- 2-Oxobutanoate <=> 2-(alpha-Hydroxypropyl)thiamine diphosphate. 2-Oxobutanoate + Thiamin diphosphate <=> 2-(alpha-Hydroxypropyl)thiamine diphosphate + CO2 (R10996, EC 1.2.4.4). Catalysed by 2-oxoisovalerate dehydrogenase E1 component subunit alpha: bkdA1, bkdA2; 2-oxoisovalerate dehydrogenase E1 component subunit beta: bkdB1, bkdB2.
- 2-(alpha-Hydroxypropyl)thiamine diphosphate <=> Enzyme N6-(S-propyldihydrolipoyl)lysine. 2-(alpha-Hydroxypropyl)thiamine diphosphate + Enzyme N6-(lipoyl)lysine <=> Enzyme N6-(S-propyldihydrolipoyl)lysine + Thiamin diphosphate (R10997, EC 1.2.4.4). Catalysed by 2-oxoisovalerate dehydrogenase E1 component subunit alpha: bkdA1, bkdA2; 2-oxoisovalerate dehydrogenase E1 component subunit beta: bkdB1, bkdB2.
- (S)-3-Methyl-2-oxopentanoic acid <=> [Dihydrolipoyllysine-residue (2-methylpropanoyl)transferase] S-(2-methylbutanoyl)dihydrolipoyllysine. (S)-3-Methyl-2-oxopentanoic acid + Enzyme N6-(lipoyl)lysine <=> [Dihydrolipoyllysine-residue (2-methylpropanoyl)transferase] S-(2-methylbutanoyl)dihydrolipoyllysine + CO2 (R04225, EC 1.2.4.4). Catalysed by 2-oxoisovalerate dehydrogenase E1 component subunit alpha: bkdA1, bkdA2; 2-oxoisovalerate dehydrogenase E1 component subunit beta: bkdB1, bkdB2.
- (S)-2-Methylbutanoyl-CoA <=> [Dihydrolipoyllysine-residue (2-methylpropanoyl)transferase] S-(2-methylbutanoyl)dihydrolipoyllysine. (S)-2-Methylbutanoyl-CoA + Enzyme N6-(dihydrolipoyl)lysine <=> CoA + [Dihydrolipoyllysine-residue (2-methylpropanoyl)transferase] S-(2-methylbutanoyl)dihydrolipoyllysine (R03174, EC 2.3.1.168). Catalysed by 2-oxoisovalerate dehydrogenase E2 component (dihydrolipoyl transacylase): pdhC3.
- alpha-D-Glucose <=> D-Fructose (R00878, EC 5.3.1.5). Catalysed by xylose isomerase: xylA1 (EYD13_12635).
- D-Fructose <=> D-Fructose 6-phosphate. ATP + D-Fructose <=> ADP + D-Fructose 6-phosphate (R00760, EC 2.7.1.4). Catalysed by fructokinase: kdgK3 (EYD13_18685).
- D-Fructose 1-phosphate <=> Glycerone phosphate. D-Fructose 1-phosphate <=> Glycerone phosphate + D-Glyceraldehyde (R02568, EC 4.1.2.13). Catalysed by fructose-bisphosphate aldolase, class II: fba.
- alpha-D-Glucose <=> beta-D-Glucose (R01602, EC 5.1.3.3). Catalysed by aldose 1-epimerase: EYD13_18705.
- beta-D-Glucose <=> beta-D-Glucose 6-phosphate. ATP + beta-D-Glucose <=> ADP + beta-D-Glucose 6-phosphate (R01600, EC 2.7.1.2). Catalysed by glucokinase: glkA.
- beta-D-Glucose <=> beta-D-Glucose 6-phosphate. Polyphosphate + beta-D-Glucose <=> Polyphosphate + beta-D-Glucose 6-phosphate (R02187, EC 2.7.1.63). Catalysed by polyphosphate glucokinase: ppgK.
- alpha-D-Glucose 6-phosphate <=> alpha-D-Glucose. Protein N(pi)-phospho-L-histidine + D-Glucose <=> Protein histidine + alpha-D-Glucose 6-phosphate (R02738, EC 2.7.1.199). Catalysed by sugar PTS system EIIA component: ptsG3 (EYD13_08755).
- CTP <=> CMP. CTP + H2O <=> CMP + Diphosphate (R00515, EC 3.6.1.-). Catalysed by nucleoside triphosphate pyrophosphatase: yceF (EYD13_03290).
- CMP <=> Cytidine. CMP + H2O <=> Cytidine + Orthophosphate (R00511, EC 3.1.3.5). Catalysed by 5'-nucleotidase: nagD; 5'-nucleotidase / UDP-sugar diphosphatase: yfkN.
- Cytidine <=> Uridine. Cytidine + H2O <=> Uridine + Ammonia (R01878, EC 3.5.4.5). Catalysed by cytidine deaminase: cdd1 (EYD13_03050), cdd2 (EYD13_20840).
- Barbiturate <=> 3-Oxo-3-ureidopropanoate. Barbiturate + H2O <=> 3-Oxo-3-ureidopropanoate (R02139, EC 3.5.2.1). Catalysed by barbiturase: bar2 (EYD13_13280).
- Uracil <=> Pseudouridine 5'-phosphate. Uracil + D-Ribose 5-phosphate <=> Pseudouridine 5'-phosphate + H2O (R01055, EC 4.2.1.70). Catalysed by pseudouridylate synthase: psuG (EYD13_13615).
- CDP <=> CMP. ATP + CMP <=> ADP + CDP (R00512, EC 2.7.4.25). Catalysed by CMP/dCMP kinase: cmk (EYD13_08430).
- dCTP <=> dUTP. dCTP + H2O <=> dUTP + Ammonia (R02325, EC 3.5.4.13). Catalysed by dCTP deaminase: dcd (EYD13_21465).
- dUDP <=> dUMP. ATP + dUMP <=> ADP + dUDP (R02098, EC 2.7.4.9). Catalysed by dTMP kinase: tmk1, tmk2.
- L-Lysine <=> (3S)-3,6-Diaminohexanoate (R00461, EC 5.4.3.2). Catalysed by lysine 2,3-aminomutase: kamA (EYD13_11875).
- L-Serine <=> L-Cysteine. L-Serine + Hydrogen sulfide <=> L-Cysteine + H2O (R00891, EC 4.2.1.22). Catalysed by cystathionine beta-synthase: cbs.
- L-Serine <=> 5,10-Methylenetetrahydromethanopterin. L-Serine + 5,6,7,8-Tetrahydromethanopterin <=> 5,10-Methylenetetrahydromethanopterin + Glycine + H2O (R09099, EC 2.1.2.1). Catalysed by glycine hydroxymethyltransferase: glyA1, glyA2.
- D-Glycerate <=> 2-Hydroxy-3-oxopropanoate. D-Glycerate + NAD+ <=> 2-Hydroxy-3-oxopropanoate + NADH + H+ (R01745, EC 1.1.1.60). Catalysed by 2-hydroxy-3-oxopropionate reductase: glxR (EYD13_11300).
- D-Glycerate <=> 2-Hydroxy-3-oxopropanoate. D-Glycerate + NADP+ <=> 2-Hydroxy-3-oxopropanoate + NADPH + H+ (R01747, EC 1.1.1.60). Catalysed by 2-hydroxy-3-oxopropionate reductase: glxR.
- Chitobiose <=> N-Acetyl-D-glucosamine. Chitobiose + H2O <=> 2 N-Acetyl-D-glucosamine (R00022, EC 3.2.1.52). Catalysed by beta-N-acetylhexosaminidase: EYD13_00985, ybbD (EYD13_19930); hexosaminidase: EYD13_18130.
- Uroporphyrinogen I <=> Coproporphyrinogen I. Uroporphyrinogen I <=> Coproporphyrinogen I + 4 CO2 (R04972, EC 4.1.1.37). Catalysed by uroporphyrinogen decarboxylase: hemE.
- Protoporphyrin <=> Magnesium protoporphyrin. ATP + Protoporphyrin + Magnesium cation + H2O <=> ADP + Orthophosphate + Magnesium protoporphyrin + 2 H+ (R03877, EC 6.6.1.1). Catalysed by magnesium chelatase subunit I: EYD13_12410.
- Heme <=> Heme O. Heme + H2O + trans,trans-Farnesyl diphosphate <=> Heme O + Diphosphate (R07411, EC 2.5.1.141). Catalysed by heme o synthase: ctaB (EYD13_09115).
- Heme O <=> Heme A. Heme O + H2O + 2 Acceptor <=> Heme A + 2 Reduced acceptor (R07412, EC 1.17.99.9). Catalysed by heme a synthase: ctaA (EYD13_09160).
- Hydroxyproline <=> L-1-Pyrroline-3-hydroxy-5-carboxylate. Hydroxyproline + NAD+ <=> L-1-Pyrroline-3-hydroxy-5-carboxylate + NADH + H+ (R03291, EC 1.5.1.2). Catalysed by pyrroline-5-carboxylate reductase: proC.
- Hydroxyproline <=> L-1-Pyrroline-3-hydroxy-5-carboxylate. Hydroxyproline + NADP+ <=> L-1-Pyrroline-3-hydroxy-5-carboxylate + NADPH + H+ (R03293, EC 1.5.1.2). Catalysed by pyrroline-5-carboxylate reductase: proC.
- L-Proline <=> D-Proline (R01255, EC 5.1.1.4). Catalysed by proline racemase: EYD13_06390.
- UMP <=> UTP. UTP + H2O <=> UMP + Diphosphate (R00662, EC 3.6.1.-). Catalysed by nucleoside triphosphate pyrophosphatase: yceF.
- UMP <=> Uridine. UMP + H2O <=> Uridine + Orthophosphate (R00963, EC 3.1.3.5). Catalysed by 5'-nucleotidase: nagD; 5'-nucleotidase / UDP-sugar diphosphatase: yfkN.
- UMP <=> Uracil. UMP + Diphosphate <=> Uracil + 5-Phospho-alpha-D-ribose 1-diphosphate (R00966, EC 2.4.2.9). Catalysed by uracil phosphoribosyltransferase: upp (EYD13_03115); pyrimidine operon attenuation protein / uracil phosphoribosyltransferase: pyrR (EYD13_08820).
- Thiamin diphosphate <=> Thiamin monophosphate. Thiamin diphosphate + H2O <=> Thiamin monophosphate + Orthophosphate (R00615, EC 3.6.1.-). Catalysed by ribosome biogenesis GTPase / thiamine phosphate phosphatase: rsgA.
- Thiamin diphosphate <=> Thiamin triphosphate. Thiamin diphosphate + ADP <=> Thiamin triphosphate + AMP (R11319, EC 2.7.4.3). Catalysed by adenylate kinase: adk.
- Inositol 1-phosphate <=> myo-Inositol. Inositol 1-phosphate + H2O <=> myo-Inositol + Orthophosphate (R01185, EC 3.1.3.25). Catalysed by myo-inositol-1(or 4)-monophosphatase: suhB1, suhB2, suhB3.
- 1-Phosphatidyl-D-myo-inositol <=> Phosphatidyl-myo-inositol monomannoside. GDP-D-mannose + 1-Phosphatidyl-D-myo-inositol <=> GDP + Phosphatidyl-myo-inositol monomannoside (R12038, EC 2.4.1.345). Catalysed by phosphatidyl-myo-inositol alpha-mannosyltransferase: pimA2 (EYD13_08535).
- Triacylated phosphatidyl-myo-inositol monomannoside <=> Triacylated phosphatidyl-myo-inositol dimannoside. GDP-D-mannose + Triacylated phosphatidyl-myo-inositol monomannoside <=> GDP + Triacylated phosphatidyl-myo-inositol dimannoside (R12041, EC 2.4.1.346). Catalysed by phosphatidyl-myo-inositol dimannoside synthase: pimB1 (EYD13_05880).
- Phosphatidyl-myo-inositol monomannoside <=> Phosphatidyl-myo-inositol dimannoside. GDP-D-mannose + Phosphatidyl-myo-inositol monomannoside <=> GDP + Phosphatidyl-myo-inositol dimannoside (R12040, EC 2.4.1.346). Catalysed by phosphatidyl-myo-inositol dimannoside synthase: pimB1.
- Menaquinone <=> Menaquinol. Menaquinone + H+ + NADH <=> Menaquinol + NAD+ (R02964, EC 1.6.5.2). Catalysed by NAD(P)H dehydrogenase (quinone): ywrO (EYD13_08215).
- 4-Hydroxybenzoate <=> 4-Hydroxybenzaldehyde. 4-Hydroxybenzaldehyde + NAD+ + H2O <=> 4-Hydroxybenzoate + NADH + H+ (R01293, EC 1.2.1.28). Catalysed by benzaldehyde dehydrogenase (NAD): xylC.
- 4-Hydroxybenzoate <=> 3,4-Dihydroxybenzoate. 4-Hydroxybenzoate + Oxygen + NADPH + H+ <=> 3,4-Dihydroxybenzoate + NADP+ + H2O (R01298, EC 1.14.13.2). Catalysed by p-hydroxybenzoate 3-monooxygenase: pobA (EYD13_20315).
- 2-Polyprenyl-6-methoxy-1,4-benzoquinone <=> 2-Polyprenyl-3-methyl-6-methoxy-1,4-benzoquinone. 2-Polyprenyl-6-methoxy-1,4-benzoquinone + S-Adenosyl-L-methionine <=> 2-Polyprenyl-3-methyl-6-methoxy-1,4-benzoquinone + S-Adenosyl-L-homocysteine (R08774). Catalysed by demethylmenaquinone methyltransferase / 2-methoxy-6-polyprenyl-1,4-benzoquinol methylase: ubiE2.
- Links Ubiquinol and Ubiquinone. 2 Ubiquinol + Oxygen + 4 H+ <=> 2 Ubiquinone + 2 H2O + 4 H+ (R11325, EC 7.1.1.7). Catalysed by cytochrome bd ubiquinol oxidase subunit I: cydA (EYD13_00600); cytochrome bd ubiquinol oxidase subunit II: cydB (EYD13_00605).
- L-Homocysteine <=> L-Methionine. S-Methyl-L-methionine + L-Homocysteine <=> 2 L-Methionine (R11063, EC 2.1.1.10). Catalysed by homocysteine S-methyltransferase: mmuM (EYD13_20740).
- meso-2,6-Diaminoheptanedioate <=> UDP-N-acetylmuramoyl-L-alanyl-gamma-D-glutamyl-meso-2,6-diaminopimelate. ATP + UDP-N-acetylmuramoyl-L-alanyl-D-glutamate + meso-2,6-Diaminoheptanedioate <=> ADP + Orthophosphate + UDP-N-acetylmuramoyl-L-alanyl-gamma-D-glutamyl-meso-2,6-diaminopimelate (R02788, EC 6.3.2.13). Catalysed by UDP-N-acetylmuramoyl-L-alanyl-D-glutamate--2,6-diaminopimelate ligase: murE (EYD13_15045).
- UDP-N-acetylmuramoyl-L-alanyl-gamma-D-glutamyl-meso-2,6-diaminopimelate <=> UDP-N-acetylmuramoyl-L-alanyl-D-glutamyl-6-carboxy-L-lysyl-D-alanyl-D-alanine. ATP + UDP-N-acetylmuramoyl-L-alanyl-gamma-D-glutamyl-meso-2,6-diaminopimelate + D-Alanyl-D-alanine <=> ADP + Orthophosphate + UDP-N-acetylmuramoyl-L-alanyl-D-glutamyl-6-carboxy-L-lysyl-D-alanyl-D-alanine (R04617, EC 6.3.2.10). Catalysed by UDP-N-acetylmuramoyl-tripeptide--D-alanyl-D-alanine ligase: murF (EYD13_15040).
- UDP-N-acetylmuramoyl-L-alanyl-D-glutamyl-6-carboxy-L-lysyl-D-alanyl-D-alanine <=> Undecaprenyl-diphospho-N-acetylmuramoyl-L-alanyl-D-glutamyl-meso-2,6-diaminopimeloyl-D-alanyl-D-alanine. UDP-N-acetylmuramoyl-L-alanyl-D-glutamyl-6-carboxy-L-lysyl-D-alanyl-D-alanine + di-trans,poly-cis-Undecaprenyl phosphate <=> UMP + Undecaprenyl-diphospho-N-acetylmuramoyl-L-alanyl-D-glutamyl-meso-2,6-diaminopimeloyl-D-alanyl-D-alanine (R05630, EC 2.7.8.13). Catalysed by phospho-N-acetylmuramoyl-pentapeptide-transferase: mraY (EYD13_15035).
- Undecaprenyl-diphospho-N-acetylmuramoyl-L-alanyl-D-glutamyl-meso-2,6-diaminopimeloyl-D-alanyl-D-alanine <=> Undecaprenyl-diphospho-N-acetylmuramoyl-(N-acetylglucosamine)-L-alanyl-D-glutamyl-meso-2,6-diaminopimeloyl-D-alanyl-D-alanine. Undecaprenyl-diphospho-N-acetylmuramoyl-L-alanyl-D-glutamyl-meso-2,6-diaminopimeloyl-D-alanyl-D-alanine + UDP-N-acetyl-alpha-D-glucosamine <=> Undecaprenyl-diphospho-N-acetylmuramoyl-(N-acetylglucosamine)-L-alanyl-D-glutamyl-meso-2,6-diaminopimeloyl-D-alanyl-D-alanine + UDP (R05032, EC 2.4.1.227). Catalysed by UDP-N-acetylglucosamine--N-acetylmuramyl-(pentapeptide) pyrophosphoryl-undecaprenol N-acetylglucosamine transferase: murG2 (EYD13_15020).
- Sucrose <=> D-Glucose + D-Fructose. Sucrose + H2O <=> D-Fructose + D-Glucose (R00801, EC 3.2.1.20). Catalysed by alpha-glucosidase: malL (EYD13_06355).
- alpha,alpha-Trehalose <=> D-Glucose. alpha,alpha-Trehalose + Orthophosphate <=> D-Glucose + beta-D-Glucose 1-phosphate (R02727, EC 2.4.1.64). Catalysed by alpha,alpha-trehalose phosphorylase: treP (EYD13_14915).
- UDP-glucose <=> alpha,alpha'-Trehalose 6-phosphate. UDP-glucose + alpha-D-Glucose 6-phosphate <=> UDP + alpha,alpha'-Trehalose 6-phosphate (R02737, EC 2.4.1.15). Catalysed by trehalose 6-phosphate synthase: otsA (EYD13_19500).
- D-Glucuronolactone <=> D-Glucarate. D-Glucuronolactone + NAD+ + 2 H2O <=> D-Glucarate + NADH + H+ (R02957, EC 1.2.1.3). Catalysed by aldehyde dehydrogenase (NAD+): aldA.
- O-Succinyl-L-homoserine <=> 2-Oxobutanoate. O-Succinyl-L-homoserine + H2O <=> 2-Oxobutanoate + Succinate + Ammonia (R00999, EC 2.5.1.48). Catalysed by cystathionine gamma-synthase: metC, metB.
- O-Succinyl-L-homoserine <=> L-Homocysteine. O-Succinyl-L-homoserine + Hydrogen sulfide <=> L-Homocysteine + Succinate (R01288, EC 2.5.1.48). Catalysed by cystathionine gamma-synthase: metC, metB.
- Indole-3-acetaldehyde <=> Indole-3-acetate. Indole-3-acetaldehyde + NAD+ + H2O <=> Indole-3-acetate + NADH + H+ (R02678, EC 1.2.1.3). Catalysed by aldehyde dehydrogenase (NAD+): aldA.
- (Indol-3-yl)acetamide <=> Indole-3-acetate. (Indol-3-yl)acetamide + H2O <=> Indole-3-acetate + Ammonia (R03096, EC 3.5.1.4). Catalysed by amidase: nylA, gatA2, aam1.
- Phenylacetyl-CoA <=> Phenylacetic acid. Phenylacetyl-CoA + H2O <=> Phenylacetic acid + CoA (R09840, EC 3.1.2.-). Catalysed by acyl-CoA thioesterase: paaI (EYD13_14660).
- 3-Hydroxyanthranilate <=> Cinnavalininate. 2 3-Hydroxyanthranilate + 4 Oxygen <=> Cinnavalininate + 2 Superoxide + 2 Hydrogen peroxide + 2 H+ (R02670, EC 1.11.1.6). Catalysed by catalase: katE (EYD13_07315), katA (EYD13_09990).
- Nicotinate D-ribonucleotide <=> Nicotinate. Nicotinate D-ribonucleotide + Diphosphate + ADP + Orthophosphate <=> Nicotinate + 5-Phospho-alpha-D-ribose 1-diphosphate + ATP + H2O + H+ (R01724, EC 6.3.4.21). Catalysed by nicotinate phosphoribosyltransferase: pncB1 (EYD13_16165).
- Nicotinate <=> Nicotinamide. Nicotinamide + H2O <=> Nicotinate + Ammonia (R01268, EC 3.5.1.19). Catalysed by nicotinamidase/pyrazinamidase: EYD13_16170.
- Nicotinate D-ribonucleotide <=> Deamino-NAD+. Deamino-NAD+ + H2O <=> AMP + Nicotinate D-ribonucleotide (R03004, EC 3.6.1.22). Catalysed by NAD+ diphosphatase: nudC (EYD13_03870).
- Nicotinate D-ribonucleotide <=> Nicotinate D-ribonucleoside. Nicotinate D-ribonucleotide + H2O <=> Nicotinate D-ribonucleoside + Orthophosphate (R03346, EC 3.1.3.5). Catalysed by 5'-nucleotidase: nagD; 5'-nucleotidase / UDP-sugar diphosphatase: yfkN.
- Nicotinate D-ribonucleoside <=> Nicotinate. Nicotinate D-ribonucleoside + Orthophosphate <=> Nicotinate + alpha-D-Ribose 1-phosphate + H+ (R02295, EC 2.4.2.1). Catalysed by purine-nucleoside phosphorylase: punA.
- NAD+ <=> NADP+. ATP + NAD+ <=> ADP + NADP+ (R00104, EC 2.7.1.23). Catalysed by NAD+ kinase: ppnK (EYD13_14170).
- NAD+ <=> NADP+. NADPH + NAD+ + H+ <=> NADP+ + NADH + H+ (R13176, EC 7.1.1.1). Catalysed by proton-translocating NAD(P)+ transhydrogenase subunit alpha: pntAA (EYD13_05545), pntA (EYD13_05550); proton-translocating NAD(P)+ transhydrogenase subunit beta: pntB (EYD13_05555).
- dGDP <=> dGTP. dGTP + Pyruvate <=> dGDP + Phosphoenolpyruvate (R01858, EC 2.7.1.40). Catalysed by pyruvate kinase: pyk.
- dGDP <=> dGMP. ATP + dGMP <=> ADP + dGDP (R02090, EC 2.7.4.8). Catalysed by guanylate kinase: gmk.
- dCDP <=> dCMP. ATP + dCMP <=> ADP + dCDP (R01665, EC 2.7.4.25). Catalysed by CMP/dCMP kinase: cmk.
- Links Enzyme N6-(lipoyl)lysine + 4-Methyl-2-oxopentanoate and [Dihydrolipoyllysine-residue (2-methylpropanoyl)transferase] S-(3-methylbutanoyl)dihydrolipoyllysine. 4-Methyl-2-oxopentanoate + Enzyme N6-(lipoyl)lysine <=> [Dihydrolipoyllysine-residue (2-methylpropanoyl)transferase] S-(3-methylbutanoyl)dihydrolipoyllysine + CO2 (R01702, EC 1.2.4.4). Catalysed by 2-oxoisovalerate dehydrogenase E1 component subunit alpha: bkdA1, bkdA2; 2-oxoisovalerate dehydrogenase E1 component subunit beta: bkdB1, bkdB2.
- L-Alanine <=> Pyruvate. L-Alanine + NAD+ + H2O <=> Pyruvate + Ammonia + NADH + H+ (R00396, EC 1.4.1.1). Catalysed by alanine dehydrogenase: ald (EYD13_16945).
- L-Alanine <=> D-Alanine (R00401, EC 5.1.1.1). Catalysed by alanine racemase: alr (EYD13_02545).
- Formate <=> CO2. Formate + NAD+ <=> H+ + CO2 + NADH (R00519, EC 1.17.1.9). Catalysed by formate dehydrogenase major subunit: fdhA1 (EYD13_09620), fdnG (EYD13_09625); formate dehydrogenase iron-sulfur subunit: fdnH (EYD13_09630).
- L-Citrulline <=> L-Arginine. L-Arginine + H2O <=> L-Citrulline + Ammonia (R00552, EC 3.5.3.6). Catalysed by arginine deiminase: arcA (EYD13_00560).
- N(omega)-Hydroxyarginine <=> Nitric oxide. 2 N(omega)-Hydroxyarginine + Reduced flavodoxin + 2 Oxygen <=> 2 L-Citrulline + 2 Nitric oxide + Oxidized flavodoxin + 2 H2O (R11713, EC 1.14.14.47). Catalysed by nitric-oxide synthase, bacterial: nos (EYD13_10075).
- 4-Guanidinobutanamide <=> 4-Guanidinobutanoate. 4-Guanidinobutanamide + H2O <=> 4-Guanidinobutanoate + Ammonia (R03180, EC 3.5.1.4). Catalysed by amidase: nylA, gatA2, aam1.
- L-Arginine <=> N(omega)-Hydroxyarginine. 2 L-Arginine + 2 Reduced flavodoxin + 2 Oxygen <=> 2 N(omega)-Hydroxyarginine + 2 Oxidized flavodoxin + 2 H2O (R11712, EC 1.14.14.47). Catalysed by nitric-oxide synthase, bacterial: nos.
- L-Citrulline <=> L-Arginine. 2 L-Arginine + 3 Reduced flavodoxin + 4 Oxygen <=> 2 L-Citrulline + 2 Nitric oxide + 3 Oxidized flavodoxin + 4 H2O (R11711, EC 1.14.14.47). Catalysed by nitric-oxide synthase, bacterial: nos.
- Indole <=> L-Tryptophan. L-Tryptophan + H2O <=> Indole + Pyruvate + Ammonia (R00673, EC 4.1.99.1). Catalysed by tryptophanase: tnaA1 (EYD13_20825).
- Indole <=> L-Tryptophan. L-Serine + Indole <=> L-Tryptophan + H2O (R00674, EC 4.2.1.20). Catalysed by tryptophan synthase alpha chain: trpA; tryptophan synthase beta chain: trpB.
- Pyridoxal phosphate <=> Pyridoxamine phosphate. Pyridoxamine phosphate + H2O + Oxygen <=> Pyridoxal phosphate + Ammonia + Hydrogen peroxide (R00277, EC 1.4.3.5). Catalysed by pyridoxamine 5'-phosphate oxidase: pdxH.
- D-Gluconic acid <=> 6-Phospho-D-gluconate. ATP + D-Gluconic acid <=> ADP + 6-Phospho-D-gluconate (R01737, EC 2.7.1.12). Catalysed by gluconokinase: gntK (EYD13_13490).
- O-Phospho-L-serine <=> L-Cysteine. O-Phospho-L-serine + Hydrogen sulfide <=> L-Cysteine + Orthophosphate (R07274, EC 2.5.1.47). Catalysed by cysteine synthase: cysK.
- Androstenedione <=> Androsta-1,4-diene-3,17-dione. Androstenedione + Acceptor <=> Androsta-1,4-diene-3,17-dione + Reduced acceptor (R09884, EC 1.3.99.4). Catalysed by 3-oxosteroid 1-dehydrogenase: kstD (EYD13_11975).
- 5-Methylbarbiturate <=> 3-Oxo-3-ureidoisobutyrate. 5-Methylbarbiturate + H2O <=> 3-Oxo-3-ureidoisobutyrate (R10777, EC 3.5.2.1). Catalysed by barbiturase: bar2.
- Thymine <=> Thymidine. Thymidine + Orthophosphate <=> Thymine + 2-Deoxy-D-ribose 1-phosphate (R01570, EC 2.4.2.4). Catalysed by thymidine phosphorylase: pdp (EYD13_03055).
- Thymidine <=> dTMP. ATP + Thymidine <=> ADP + dTMP (R01567, EC 2.7.1.21). Catalysed by thymidine kinase: EYD13_11850.
- dTTP <=> dTMP. dTTP + H2O <=> dTMP + Diphosphate (R11323, EC 3.6.1.-). Catalysed by nucleoside triphosphate pyrophosphatase: yceF.
- Thymidine <=> dTMP. dTMP + H2O <=> Thymidine + Orthophosphate (R01569, EC 3.1.3.5). Catalysed by 5'-nucleotidase: nagD; 5'-nucleotidase / UDP-sugar diphosphatase: yfkN.
- 7,8-Diaminononanoate <=> 8-Amino-7-(carboxyamino)nonanoate. 7,8-Diaminononanoate + CO2 <=> 8-Amino-7-(carboxyamino)nonanoate (R12933, EC 6.3.3.3). Catalysed by dethiobiotin synthetase: bioD.
- 3-Hydroxypimeloyl-CoA <=> 3-Oxopimeloyl-CoA. 3-Hydroxypimeloyl-CoA + NAD+ <=> 3-Oxopimeloyl-CoA + NADH + H+ (R05305, EC 1.1.1.35). Catalysed by 3-hydroxyacyl-CoA dehydrogenase / enoyl-CoA hydratase / 3-hydroxybutyryl-CoA epimerase: fadJ.
- 3-Oxopimeloyl-CoA <=> Glutaryl-CoA. 3-Oxopimeloyl-CoA + CoA <=> Glutaryl-CoA + Acetyl-CoA (R05586, EC 2.3.1.16). Catalysed by acetyl-CoA acyltransferase: fadA1.
- Biotin <=> Biotinyl-5'-AMP. ATP + Biotin <=> Diphosphate + Biotinyl-5'-AMP (R01074, EC 6.3.4.15). Catalysed by BirA family transcriptional regulator, biotin operon repressor / biotin---[acetyl-CoA-carboxylase] ligase: birA2 (EYD13_03305).
- Biotinyl-5'-AMP <=> Holo-[carboxylase]. Biotinyl-5'-AMP + Apo-[carboxylase] <=> AMP + Holo-[carboxylase] (R05145, EC 6.3.4.15). Catalysed by BirA family transcriptional regulator, biotin operon repressor / biotin---[acetyl-CoA-carboxylase] ligase: birA2.
- (S)-Ureidoglycine <=> (S)-Ureidoglycolate. (S)-Ureidoglycine + H2O <=> (S)-Ureidoglycolate + Ammonia (R05554, EC 3.5.3.26). Catalysed by (S)-ureidoglycine aminohydrolase: EYD13_11280.
- Urea-1-carboxylate <=> CO2. Urea-1-carboxylate + H2O <=> 2 CO2 + 2 Ammonia (R00005, EC 3.5.1.54). Catalysed by allophanate hydrolase: atzF (EYD13_13990).
- HCO3- <=> CO2. HCO3- + H+ <=> CO2 + H2O (R10092, EC 4.2.1.1). Catalysed by carbonic anhydrase: cynT (EYD13_05895), mtcA1 (EYD13_19630).
- Starch <=> Dextrin. Starch <=> Dextrin + Maltose (R02112, EC 3.2.1.1). Catalysed by alpha-amylase: aml (EYD13_02950).
- Maltodextrin <=> Maltose. Maltodextrin + H2O <=> Maltose (R11262, EC 3.2.1.1). Catalysed by alpha-amylase: aml.
- Maltose <=> D-Glucose. Maltose + H2O <=> 2 D-Glucose (R00028, EC 3.2.1.20). Catalysed by alpha-glucosidase: malL.
- S-Adenosyl-L-homocysteine <=> S-Inosyl-L-homocysteine. S-Adenosyl-L-homocysteine + H2O <=> S-Inosyl-L-homocysteine + Ammonia (R00193, EC 3.5.4.28). Catalysed by 5-methylthioadenosine/S-adenosylhomocysteine deaminase: mtaD.
- 4a-Hydroxytetrahydrobiopterin <=> Dihydrobiopterin. 4a-Hydroxytetrahydrobiopterin <=> Dihydrobiopterin + H2O (R04734, EC 4.2.1.96). Catalysed by 4a-hydroxytetrahydrobiopterin dehydratase: EYD13_17350.
- Ectoine <=> 5-Hydroxyectoine. Ectoine + 2-Oxoglutarate + Oxygen <=> 5-Hydroxyectoine + Succinate + CO2 (R08050, EC 1.14.11.55). Catalysed by ectoine hydroxylase: EYD13_19290.
- Sphinganine 1-phosphate <=> Ethanolamine phosphate. Sphinganine 1-phosphate <=> Ethanolamine phosphate + Hexadecanal (R02464, EC 4.1.2.27). Catalysed by sphinganine-1-phosphate aldolase: gadB.
- Sphinganine <=> Dihydroceramide. Dihydroceramide + H2O <=> Fatty acid + Sphinganine (R06518, EC 3.5.1.23). Catalysed by neutral ceramidase: EYD13_04555.
- Phytosphingosine <=> Phytoceramide. Phytoceramide + H2O <=> Fatty acid + Phytosphingosine (R06528, EC 3.5.1.23). Catalysed by neutral ceramidase: EYD13_04555.
- Galactosylceramide <=> GM4. Galactosylceramide + N-Acetylneuraminate <=> GM4 + H2O (R04018, EC 3.2.1.18). Catalysed by sialidase-1: nedA1 (EYD13_14690), nedA2 (EYD13_19425), nedA3 (EYD13_19430).
- Reduced FMN <=> FMN. Reduced FMN + NADP+ <=> FMN + NADPH + H+ (R05706, EC 1.5.1.38). Catalysed by FMN reductase: ssuE, azr2.
- Formaldehyde <=> Formate. Formaldehyde + NAD+ + H2O <=> Formate + NADH + H+ (R00604, EC 1.2.1.46). Catalysed by glutathione-independent formaldehyde dehydrogenase: fdhA2 (EYD13_14780).
- dTDP-3-amino-2,3,6-trideoxy-4-keto-D-glucose <=> dTDP-3-amino-2,3,6-trideoxy-C-methyl-D-erythro-hexopyranos-4-ulose. dTDP-3-amino-2,3,6-trideoxy-4-keto-D-glucose + S-Adenosyl-L-methionine <=> dTDP-3-amino-2,3,6-trideoxy-C-methyl-D-erythro-hexopyranos-4-ulose + S-Adenosyl-L-homocysteine (R06627). Catalysed by methylation protein EvaC: EYD13_16510.
- dTDP-3-amino-2,3,6-trideoxy-C-methyl-D-erythro-hexopyranos-4-ulose <=> dTDP-L-4-oxovancosamine (R06628, EC 5.1.3.-). Catalysed by 5-epimerase: rmlC.
- 5-Oxoproline <=> L-Glutamate. ATP + 5-Oxoproline + 2 H2O <=> ADP + Orthophosphate + L-Glutamate (R00251, EC 3.5.2.9). Catalysed by 5-oxoprolinase (ATP-hydrolysing) subunit A: EYD13_05260.
- Propanoate <=> Propanoyl-CoA. ATP + Propanoate + CoA <=> AMP + Diphosphate + Propanoyl-CoA (R00925, EC 6.2.1.1). Catalysed by acetyl-CoA synthetase: acsA2, acsA3, acsA4.
- Propanoate <=> Propanoyl phosphate. ATP + Propanoate <=> ADP + Propanoyl phosphate (R01353, EC 2.7.2.1). Catalysed by acetate kinase: ackA.
- D-Tagatose 6-phosphate <=> D-Tagatose 1,6-bisphosphate. D-Tagatose 6-phosphate + ATP <=> D-Tagatose 1,6-bisphosphate + ADP (R03236, EC 2.7.1.11). Catalysed by ATP-dependent phosphofructokinase / diphosphate-dependent phosphofructokinase: pfp.
- myo-Inositol 4-phosphate <=> myo-Inositol. myo-Inositol 4-phosphate + H2O <=> myo-Inositol + Orthophosphate (R01186, EC 3.1.3.25). Catalysed by myo-inositol-1(or 4)-monophosphatase: suhB1, suhB2, suhB3.
- Glycerone <=> Glycerone phosphate. Phosphoenolpyruvate + Glycerone <=> Pyruvate + Glycerone phosphate (R01012, EC 2.7.1.121). Catalysed by phosphoenolpyruvate---glycerone phosphotransferase subunit DhaK: dhaK (EYD13_16240); phosphoenolpyruvate---glycerone phosphotransferase subunit DhaL: dhaL (EYD13_16235); phosphoenolpyruvate---glycerone phosphotransferase subunit DhaM: dhaM (EYD13_16230).
- N-Carbamoylputrescine <=> Putrescine. N-Carbamoylputrescine + H2O <=> Putrescine + CO2 + Ammonia (R01152, EC 3.5.1.53). Catalysed by N-carbamoylputrescine amidase: ramA (EYD13_04765).
- 4-Aminobutyraldehyde <=> 4-Aminobutanoate. 4-Aminobutyraldehyde + NADP+ + H2O <=> 4-Aminobutanoate + NADPH + H+ (R01986, EC 1.2.1.3). Catalysed by aldehyde dehydrogenase (NAD+): aldA.
- 4-Aminobutyraldehyde <=> 4-Aminobutanoate. 4-Aminobutyraldehyde + NAD+ + H2O <=> 4-Aminobutanoate + NADH + H+ (R02549, EC 1.2.1.3). Catalysed by aldehyde dehydrogenase (NAD+): aldA.
- 3,4-Dihydroxymandelaldehyde <=> 3,4-Dihydroxyphenylethyleneglycol. 3,4-Dihydroxyphenylethyleneglycol + NAD+ <=> 3,4-Dihydroxymandelaldehyde + NADH + H+ (R04880, EC 1.1.1.1). Catalysed by alcohol dehydrogenase, propanol-preferring: adh1, adh2.
- N-Methylhydantoin <=> N-Carbamoylsarcosine. ATP + N-Methylhydantoin + 2 H2O <=> ADP + Orthophosphate + N-Carbamoylsarcosine (R03187, EC 3.5.2.14). Catalysed by N-methylhydantoinase A: apc2 (EYD13_13295); N-methylhydantoinase B: apc1 (EYD13_13290).
- L-Glutamate 5-semialdehyde <=> L-Glutamate. L-Glutamate 5-semialdehyde + NAD+ + H2O <=> L-Glutamate + NADH + H+ (R00245, EC 1.2.1.88). Catalysed by 1-pyrroline-5-carboxylate dehydrogenase: rocA1, rocA2.
- 3'-Phosphoadenylyl sulfate <=> Adenylyl sulfate. 3'-Phosphoadenylyl sulfate + H2O <=> Adenylyl sulfate + Orthophosphate (R00508, EC 3.1.3.7). Catalysed by 3'(2'), 5'-bisphosphate nucleotidase: cysQ (EYD13_18475).
- UDP-L-arabinose <=> UDP-L-arabinofuranose (R09009, EC 5.4.99.9). Catalysed by UDP-galactopyranose mutase: glf.
- sn-Glycerol 3-phosphate <=> Glycerol. sn-Glycerol 3-phosphate + H2O <=> Glycerol + Orthophosphate (R00841, EC 3.1.3.21). Catalysed by glycerol-1-phosphatase: yutF (EYD13_14185).
- sn-Glycerol 3-phosphate <=> Glycerone phosphate. sn-Glycerol 3-phosphate + NAD+ <=> Glycerone phosphate + NADH + H+ (R00842, EC 1.1.1.94). Catalysed by glycerol-3-phosphate dehydrogenase (NAD(P)+): gpsA (EYD13_04970).
- sn-Glycerol 3-phosphate <=> Glycerone phosphate. sn-Glycerol 3-phosphate + NADP+ <=> Glycerone phosphate + NADPH + H+ (R00844, EC 1.1.1.94). Catalysed by glycerol-3-phosphate dehydrogenase (NAD(P)+): gpsA.
- sn-Glycerol 3-phosphate <=> Glycerol. ATP + Glycerol <=> ADP + sn-Glycerol 3-phosphate (R00847, EC 2.7.1.30). Catalysed by glycerol kinase: glpK (EYD13_03215).
- sn-Glycerol 3-phosphate <=> Glycerone phosphate. sn-Glycerol 3-phosphate + FAD <=> Glycerone phosphate + FADH2 (R00848, EC 1.1.5.3). Catalysed by glycerol-3-phosphate dehydrogenase: glpD1 (EYD13_03225), glpD2 (EYD13_18620).
- Acylglycerone phosphate <=> O-Alkylglycerone phosphate. Acylglycerone phosphate + Long-chain alcohol <=> O-Alkylglycerone phosphate + Long-chain acid anion (R04311, EC 2.5.1.26). Catalysed by alkyldihydroxyacetonephosphate synthase: EYD13_18610.
- 1,2-Diacyl-sn-glycerol <=> Phosphatidate. ATP + 1,2-Diacyl-sn-glycerol <=> ADP + Phosphatidate (R02240, EC 2.7.1.107). Catalysed by diacylglycerol kinase (ATP): dagK1 (EYD13_12225).
- N-Acetyl-D-glucosamine 6-phosphate <=> D-Glucosamine 6-phosphate. N-Acetyl-D-glucosamine 6-phosphate + H2O <=> D-Glucosamine 6-phosphate + Acetate (R02059, EC 3.5.1.25). Catalysed by N-acetylglucosamine-6-phosphate deacetylase: nagA (EYD13_21285).
